One subsystem of Path2Models BMID000000140265, a genome-scale metabolic model of Leuconostoc gasicomitatum (strain DSM 15947 / CECT 5767 / JCM 12535 / LMG 18811 / TB1-10): 12 reactions and 6 genes.
The model assigns no subsystems; reactions are grouped by the KEGG pathway of their KEGG reaction, so a group may be only a fragment of its pathway. Arrows are two-way because the pipeline did not curate directions.

1. dihydrofolate:NAD+ oxidoreductase, EC 1.5.1.3
   H(+) + NADH(2-) + folate <=> dihydrofolate(2-) + NAD(+)  (intracellular)
   Genes: LEGAS_RS05545 [LEGAS_1118]
   KEGG R02235

2. 5,6,7,8-tetrahydrofolate:NAD+ oxidoreductase, EC 1.5.1.3
   H(+) + NADH(2-) + dihydrofolate(2-) <=> (6S)-5,6,7,8-tetrahydrofolate + NAD(+)  (intracellular)
   Genes: LEGAS_RS05545 [LEGAS_1118]
   KEGG R00936

3. 5,6,7,8-tetrahydrofolate:NAD+ oxidoreductase, EC 1.5.1.3
   2 H(+) + 2 NADH(2-) + folate <=> (6S)-5,6,7,8-tetrahydrofolate + 2 NAD(+)  (intracellular)
   Genes: LEGAS_RS05545 [LEGAS_1118]
   KEGG R00937

4. 5,6,7,8-tetrahydrofolate:NADP+ oxidoreductase, EC 1.5.1.3
   H(+) + dihydrofolate(2-) + NADPH <=> NADP(+) + (6S)-5,6,7,8-tetrahydrofolate  (intracellular)
   Genes: LEGAS_RS05545 [LEGAS_1118] or MetaCyc_GHH1_1266_MONOMER
   KEGG R00939

5. dihydrofolate:NADP+ oxidoreductase, EC 1.5.1.3
   H(+) + NADPH + folate <=> dihydrofolate(2-) + NADP(+)  (intracellular)
   Genes: LEGAS_RS05545 [LEGAS_1118]
   KEGG R02236

6. 7,8-dihydropteroate:L-glutamate ligase (ADP-forming), EC 6.3.2.12, 6.3.2.17
   H(+) + dihydrofolate(2-) + ADP + phosphate <=> ATP + L-glutamate + 7,8-dihydropteroate  (intracellular)
   Genes: LEGAS_RS04270 [LEGAS_0854] or LEGAS_RS07155 [LEGAS_1438] or MetaCyc_GHH1_1267_MONOMER
   KEGG R02237

7. Tetrahydrofolyl-[Glu](n):L-glutamate gamma-ligase (ADP-forming), EC 6.3.2.17
   Tetrahydrofolyl-[Glu](n) + ATP + L-glutamate <=> Tetrahydrofolyl-[Glu](n) + ADP + phosphate  (intracellular)
   Genes: LEGAS_RS04270 [LEGAS_0854] or LEGAS_RS07155 [LEGAS_1438]
   KEGG R04241

8. Tetrahydrofolate:L-glutamate gamma-ligase (ADP-forming), EC 6.3.2.17
   ATP + (6S)-5,6,7,8-tetrahydrofolate + L-glutamate <=> a tetrahydrofolate-glutamate + ADP + phosphate  (intracellular)
   Genes: LEGAS_RS04270 [LEGAS_0854] or LEGAS_RS07155 [LEGAS_1438]
   KEGG R00942

9. chorismate:L-glutamine aminotransferase, EC 2.6.1.85
   chorismate(2-) + L-glutamine zwitterion <=> 4-amino-4-deoxychorismate(1-) + L-glutamate  (intracellular)
   Genes: MetaCyc_GHH1_283_MONOMER
   KEGG R01716

10. 4-amino-4-deoxychorismate pyruvate-lyase, EC 4.1.3.38
   H(+) + pyruvate + 4-aminobenzoate <=> 4-amino-4-deoxychorismate(1-)  (intracellular)
   KEGG R05553

11. 5,6,7,8-tetrahydrofolate:NADP+ oxidoreductase, EC 1.5.1.3
   2 H(+) + 2 NADPH + folate <=> 2 NADP(+) + (6S)-5,6,7,8-tetrahydrofolate  (intracellular)
   Genes: LEGAS_RS05545 [LEGAS_1118]
   KEGG R00940

12. 7-aminomethyl-7-carbaguanine:NADP+ oxidoreductase, EC 1.7.1.13
   3 H(+) + 7-cyano-7-deazaguanine + 2 NADPH <=> 7-ammoniomethyl-7-deazaguanine + 2 NADP(+)  (intracellular)
   KEGG R07605

Genes: LEGAS_RS05545, MetaCyc_GHH1_1266_MONOMER, LEGAS_RS04270, LEGAS_RS07155, MetaCyc_GHH1_1267_MONOMER, MetaCyc_GHH1_283_MONOMER

Subsystem: Folate biosynthesis